One subsystem of Pseudomonas_mandelii (AuReMe/HoloInteract), a genome-scale metabolic model of Pseudomonas mandelii: 3 reactions and 4 genes.

reaction | equation | compartment | EC | gene rule | PMID
dihydrofolate reductase | a 7,8-dihydrofolate + NADPH + H+ -> a tetrahydrofolate + NADP+ | cytosol | - | K3369_RS29925 | -
serine hydroxymethyltransferase | L-serine + a tetrahydrofolate <-> glycine + a 5,10-methylenetetrahydrofolate + H2O | cytosol | - | (K3369_RS27175) or (K3369_RS28880) | -
thymidylate synthase | a 5,10-methylenetetrahydrofolate + dUMP -> dTMP + a 7,8-dihydrofolate | cytosol | - | K3369_RS29985 | -

Subsystem: dTMP de novo biosynthesis (mitochondrial)